# Cardiolipin Biosynthesis CL(15:0/16:0/16:0/25:0) (SMP0010882, PW011740)

Organism: Saccharomyces cerevisiae
Category: Metabolite Pathway / Metabolic

## Description
The biosynthesis of cardiolipin (CL) begins in the endoplasmic reticulum. Glycerone phosphate interacts with an NADPH resulting in the release of NADP and glycerol 3-phosphate. Glycerol 3-phosphate reacts with glycerol-3-phosphate O-acyltransferase resulting in the release of 1-acyl-sn-glycerol 3-phosphate (lysophosphatidic acid or LysoPA). The resulting compound reacts with an acyl-CoA via lysophosphatidate acyltransferase, resulting in the release of a phosphatidic acid (PA or 1,2-diacyl-sn-glycerol 3-phosphate). Phosphatidic acid is transported to the mitochondrial outer membrane. Once in, it gets transported into the mitochondrial inner membrane. The phosphatidic acid reacts with cytidine triphosphate through a phosphatidate cytidyltransferase resulting in the release of a CDP-diacylglycerol (CDP-DG). The resulting compound reacts with a glycerol 3-phosphate through a CDP-diacylglycerol-glycerol-3-phosphate 3-phosphatidyltransferase resulting in the release of cytidine monophosphate and phosphatidylglycerophosphate (PGP). PGP reacts with phosphatidylglycerophosphatase GEP4 resulting in the release of phosphatidylglycerol (PG). PG reacts with a CDP-DG through a cardiolipin synthase resulting in the release of CL and cytidine monophosphate. Cardiolipin remodelling begins with the removal of an acyl chain to form 1-monolysocardiolipin (1-MLCL) via the lipase Cld1p. This is followed by the enzyme Taz1p transferring an acyl chain from a phospholipid (e.g. phosphatidylcholine) to reform cardiolipin.

## Reactions and transport
1. Hydrogen Ion + Glycerone phosphate + NADPH => NADP + Glycerol 3-phosphate
2. (2E)-Hexadecenoyl-CoA + Glycerol 3-phosphate => Coenzyme A + 1-palmitoylglycerol 3-phosphate; catalysed by Glycerol-3-phosphate O-acyltransferase (GPT2, SCT1)
3. Palmityl-CoA + 1-palmitoylglycerol 3-phosphate => Coenzyme A + PA(15:0/16:0); catalysed by oleoyl-CoA: lysophosphatidate acyltransferase (LOA1, ALE1, TGL4, SLC1, TGL5)
4. Transport: PA(15:0/16:0) [Endoplasmic Reticulum] => PA(15:0/16:0) [Mitochondrial Outer Membrane]; transporter: ERMES COMPLEX (MMM1, MDM12, MDM10, MDM34)
5. Transport: PA(15:0/16:0) [Mitochondrial Outer Membrane] => PA(15:0/16:0) [Inner Membrane]; transporter: Ups1/Mdm35p heterodimer (UPS1, MDM35)
6. Cytidine triphosphate + Hydrogen Ion + PA(15:0/16:0) => CDP-DG(15:0/16:0) + Pyrophosphate; catalysed by Phosphatidate cytidylyltransferase (CDS1, TAM41); EC 2.7.7.41
7. CDP-DG(15:0/16:0) + Glycerol 3-phosphate => Cytidine monophosphate + PGP(15:0/16:0) + Hydrogen Ion; catalysed by CDP-diacylglycerol--glycerol-3-phosphate 3-phosphatidyltransferase (PGS1); EC 2.7.8.5
8. PGP(15:0/16:0) + Water => PG(15:0/16:0) + Phosphate; catalysed by Phosphatidylglycerophosphatase GEP4, mitochondrial (GEP4); EC 3.1.3.27
9. PG(15:0/16:0) + CDP-DG(16:0/25:0) => Cytidine monophosphate + CL(15:0/16:0/16:0/25:0) + Hydrogen Ion; catalysed by Cardiolipin synthase (CMP-forming) (CRD1); EC 2.7.8.41
10. CL(15:0/16:0/16:0/25:0) => CL(15:0/16:0/16:0/25:0) (the change is not specified)
11. CL(15:0/16:0/16:0/25:0) => 1-MLCL(0:0/16:0/16:0/25:0); catalysed by lipase Cldp1 (CENPK1137D_3078)
12. 1-MLCL(0:0/16:0/16:0/25:0) => 2-MLCL(16:0/16:0/25:0/0:0)
13. 2-MLCL(16:0/16:0/25:0/0:0) => 2-MLCL(16:0/16:0/25:0/0:0) (the change is not specified)
14. 2-MLCL(16:0/16:0/25:0/0:0) => CL(15:0/16:0/16:0/25:0); catalysed by transacylase Taz1p (CENPK1137D_1833)

## Proteins
Glycerol-3-phosphate O-acyltransferase 2 (GPT2, P36148); Glycerol-3-phosphate O-acyltransferase 1 (SCT1, P32784); acyl-CoA:lyso-phospholipid acyltransferase (ALE1, Q08548); Probable 1-acyl-sn-glycerol-3-phosphate acyltransferase (SLC1, P33333); Lipase 4 (TGL4, P36165); Lysophosphatidic acid:oleoyl-CoA acyltransferase 1 (LOA1, Q06508); Lipase 5 (TGL5, Q12043); CDP-diacylglycerol--glycerol-3-phosphate 3-phosphatidyltransferase (PGS1, P25578); Phosphatidate cytidylyltransferase, mitochondrial (TAM41, P53230); Phosphatidylglycerophosphatase GEP4, mitochondrial (GEP4, P38812); Protein UPS1, mitochondrial (UPS1, Q05776); Mitochondrial distribution and morphology protein 34 (MDM34, P53083); Phosphatidate cytidylyltransferase (CDS1, P38221); Mitochondrial distribution and morphology protein 35 (MDM35, O60200); Maintenance of mitochondrial morphology protein 1 (MMM1, P41800); Mitochondrial distribution and morphology protein 10 (MDM10, P18409); Mitochondrial distribution and morphology protein 12 (MDM12, Q92328); Cardiolipin synthase (CMP-forming) (CRD1, Q07560); lipase Cldp1 (CENPK1137D_3078, N1P9W4); transacylase Taz1p (CENPK1137D_1833, N1NWI7)

## Metabolites
(2E)-Hexadecenoyl-CoA; 1-MLCL(0:0/16:0/16:0/25:0); 1-palmitoylglycerol 3-phosphate; 2-MLCL(16:0/16:0/25:0/0:0); CDP-DG(15:0/16:0); CDP-DG(16:0/25:0); CL(15:0/16:0/16:0/25:0); Coenzyme A; Cytidine monophosphate; Cytidine triphosphate; Glycerol 3-phosphate; Glycerone phosphate; Hydrogen Ion; NADP; NADPH; PA(15:0/16:0); PG(15:0/16:0); PGP(15:0/16:0); Palmityl-CoA; Phosphate; Pyrophosphate; Water

## References
PMID 8196651, PMID 7961476, PMID 15210723, PMID 7476212, PMID 8789261, PMID 9169874, PMID 11544256, PMID 8196765, PMID 24374639, PMID 7608137, PMID 1332308, PMID 8972579, PMID 8203164